1496.5450.PATRIC.KEGGprot.bhi (csbl/cdifficile_diet_interactions): Glycerophospholipid metabolism
Organism: an organism or community that the file does not name
14 reactions and 21 genes.
The model file names no subsystems; reactions are grouped by the subsystem or pathway that their identifiers have in BiGG, VMH, KEGG or MetaCyc, so a group may be only a fragment of its pathway.
Identifiers like lbl:LBL_1850 are KEGG genes, often of other species, which seem to stand in for this genome's matching genes.

- ps_BS + H+ <=> Phosphatidylethanolamine + CO2 in the cytosol. Phsophatidyl-L-serine carboxy-lyase (EC 4.1.1.65), encoded by lbl:LBL_1850 or lbj:LBJ_1632.
- H2O + Phosphatidylethanolamine <=> H+ + Aminoethanol + 1,2-diacyl-sn-glycerol 3-phosphate in the cytosol. Phosphatidylethanolamine phosphatidohydrolase (EC 3.1.4.4), encoded by dex:HWD60_04795.
- Aminoethanol => NH3 + Acetaldehyde in the cytosol. Ethanolamine Ammonia-Lyase (Acetaldehyde-Forming) (EC 4.3.1.7), encoded by cdc:CD196_1787 or cdf:CD630_19140 or cdf:CD630_19130.
- CTP + 1,2-diacyl-sn-glycerol 3-phosphate <=> CDP-diacylglycerol + PPi in the cytosol. CTP:phosphatidate cytidyltransferase (EC 2.7.7.41), encoded by cdf:CD630_21350.
- Glycerol-3-phosphate + CDP-diacylglycerol <=> CMP + H+ + Phosphatidylglycerophosphate in the cytosol. CDPdiacylglycerol:sn-glycerol-3-phosphate 3-phosphatidyltransferase (EC 2.7.8.5), encoded by cdf:CD630_13270 or hru:Halru_2656.
- Phosphatidylglycerophosphate + H2O <=> Phosphate + Phosphatidylglycerol in the cytosol. Phosphatidylglycerophosphate phosphohydrolase (EC 3.1.3.27), encoded by pib:BBD41_25135.
- 2 Phosphatidylglycerol <=> Glycerol + Cardiolipin in the cytosol. cardiolipin synthase (EC 2.7.8.-), encoded by cdc:CD196_0205 or caba:SBC2_45820 or xph:XppCFBP6546_13635 or cdf:CD630_34040 or anr:Ana3638_18280.
- CDP-diacylglycerol + Phosphatidylglycerol <=> Cardiolipin + CMP + H+ in the cytosol. Cdp-Diacylglycerol:Phosphatidylglycerol 3-Phosphatidyltransferase (EC 2.7.8.-), encoded by cdc:CD196_0441.
- Lecithin + H2O <=> H+ + Choline + 1,2-diacyl-sn-glycerol 3-phosphate in the cytosol. Phosphatidylcholine phosphatidohydrolase (EC 3.1.4.4), encoded by dex:HWD60_04795.
- Glycerophosphoethanolamine + H2O => Aminoethanol + H+ + Glycerol-3-phosphate in the cytosol. Glycerophosphodiester phosphodiesterase (Glycerophosphoethanolamine) (EC 3.1.4.2, 3.1.4.46), encoded by mana:MAMMFC1_04217 or cdf:CD630_16660 or cdf:CD630_14020 or bcf:bcf_13095.
- Glycerol-3-phosphate + NAD <=> Glycerone-phosphate + NADH + H+ in the cytosol. 1.1.1.8-RXN (EC 1.1.1.94), encoded by pdc:CDIF630_02884.
- NADP + Glycerol-3-phosphate <=> NADPH + H+ + Glycerone-phosphate in the cytosol. Glycerol-3-Phosphate Dehydrogenase (Nad(P)+)-(Nadp) (EC 1.1.1.94), encoded by pdc:CDIF630_02884.
- CTP + Glycerol-3-phosphate <=> CDPglycerol + PPi in the cytosol. CTP:sn-glycerol-3-phosphate cytidylyltransferase (EC 2.7.7.39), no gene assigned.
- Glycerophosphocholine + H2O => Choline + H+ + Glycerol-3-phosphate in the cytosol. Sn-Glycero-3-Phosphocholine Glycerophosphohydrolase (EC 3.1.4.2, 3.1.4.46), encoded by mana:MAMMFC1_04217 or cdf:CD630_16660 or cdf:CD630_14020 or bcf:bcf_13095.